Cardiolipin Biosynthesis CL(i-13:0/16:0/i-16:0/i-24:0) (SMP0235561)

Organism: Homo sapiens
Category: Metabolite Pathway / Metabolic

Summary:
Cardiolipin (CL) is an important component of the inner mitochondrial membrane where it constitutes about 20% of the total lipid composition. It is essential for the optimal function of numerous enzymes that are involved in mitochondrial energy metabolism (Wikipedia). Cardiolipin biosynthesis occurs mainly in the mitochondria, but there also exists an alternative synthesis route for CDP-diacylglycerol that takes place in the endoplasmic reticulum. This second route may supplement this pathway. All membrane-localized enzymes are coloured dark green in the image. First, dihydroxyacetone phosphate (or glycerone phosphate) from glycolysis is used by the cytosolic enzyme glycerol-3-phosphate dehydrogenase [NAD(+)] to synthesize sn-glycerol 3-phosphate. Second, the mitochondrial outer membrane enzyme glycerol-3-phosphate acyltransferase esterifies an acyl-group to the sn-1 position of sn-glycerol 3-phosphate to form 1-acyl-sn-glycerol 3-phosphate (lysophosphatidic acid or LPA). Third, the enzyme 1-acyl-sn-glycerol-3-phosphate acyltransferase converts LPA into phosphatidic acid (PA or 1,2-diacyl-sn-glycerol 3-phosphate) by esterifying an acyl-group to the sn-2 position of the glycerol backbone. PA is then transferred to the inner mitochondrial membrane to continue cardiolipin synthesis. Fourth, magnesium-dependent phosphatidate cytidylyltransferase catalyzes the conversion of PA into CDP-diacylglycerol. Fifth, CDP-diacylglycerol--glycerol-3-phosphate 3-phosphatidyltransferase synthesizes phosphatidylglycerophosphate (PGP). Sixth, phosphatidylglycerophosphatase and protein-tyrosine phosphatase dephosphorylates PGP to form phosphatidylglycerol (PG). Last, cardiolipin synthase catalyzes the synthesis of cardiolipin by transferring a phosphatidyl group from a second CDP-diacylglycerol to PG. It requires a divalent metal cation cofactor.

Reactions among these elements:
1. Dihydroxyacetone phosphate + NADH => Glycerol 3-phosphate + NAD; catalyst: Glycerol-3-phosphate dehydrogenase [NAD(+)], cytoplasmic (GPD1)
2. Isotridecanoyl-CoA + Glycerol 3-phosphate => Coenzyme A + LysoPA(i-13:0/0:0); catalyst: Glycerol-3-phosphate acyltransferase (GPAM)

Proteins:
Glycerol-3-phosphate dehydrogenase [NAD(+)], cytoplasmic (GPD1, P21695); 1-Acyl-sn-glycerol-3-phosphate acyltransferase epsilon (AGPAT5, Q9NUQ2); Phosphatidate cytidylyltransferase 2 (CDS2, O95674); CDP-diacylglycerol--glycerol-3-phosphate 3-phosphatidyltransferase, mitochondrial (PGS1, Q32NB8); Phosphatidylglycerophosphatase and protein-tyrosine phosphatase 1 (PTPMT1, Q8WUK0); Cardiolipin synthase (CRLS1, Q9UJA2); Glycerol-3-phosphate acyltransferase

Genes in the diagram:
GPAM

Metabolites:
CDP-DG(i-16:0/i-24:0); Coenzyme A; Cytidine monophosphate; Cytidine triphosphate; Dihydroxyacetone phosphate; Glycerol 3-phosphate; Hydrogen Ion; Isotridecanoyl-CoA; LysoPA(i-13:0/0:0); NAD; NADH; PG(16:0/16:0); Phosphate; Pyrophosphate; Water

References:
PMID 16678169, PMID 21173190, PMID 22409430, PMID 18238778, PMID 16460752, PMID 24549054, PMID 7772607, PMID 14702039, PMID 17974005